Phenylalanine metabolism in an organism or community that the file does not name
Subsystem of HOT1A3_Union_gapfill_model_SEED_model (wosnat/HOT1A3-model), a genome-scale metabolic model of an organism or community that the file does not name. It holds 21 reactions and 45 genes.
The model file names no subsystems; reactions are grouped by the subsystem or pathway that their identifiers have in BiGG, VMH, KEGG or MetaCyc, so a group may be only a fragment of its pathway.

1. 2E 3 cis 5 6 dihydroxycyclohexa 1 3 dien 1 ylprop 2 enoate NAD plus oxidoreductase (rxn04600_c0), EC 1.3.1.87
   NAD + cis-3-(3-Carboxyethenyl)-3,5-cyclohexadiene-1,2-diol <=> NADH + H+ + 2,3-dihydroxicinnamic acid  (cytosol_0)
   Genes: ACZ81_RS13285 or ACZ81_RS14245

2. L Phenylalanine tetrahydrobiopterin oxygen oxidoreductase 4 hydroxylating (rxn01315_c0), EC 1.14.16.1
   O2 + L-Phenylalanine + Tetrahydrobiopterin => H2O + L-Tyrosine + Dihydrobiopterin  (cytosol_0)
   Genes: ACZ81_RS05480 or ACZ81_RS08725

3. L phenylalanine carboxy lyase phenylethylamine forming (rxn00497_c0), EC 4.1.1.28, 4.1.1.53
   L-Phenylalanine + H+ => CO2 + Phenethylamine  (cytosol_0)
   Genes: ACZ81_RS16725

4. 3 cis 5 6 dihydroxycyclohexa 1 3 dien 1 ylpropanoate NAD plus oxidoreductase (rxn04599_c0), EC 1.3.1.87
   NAD + cis-3-(3-carboxyethyl)-3,5-cyclohexadiene-1,2-diol <=> NADH + H+ + 2,3-Dihydroxyphenylpropanoate  (cytosol_0)
   Genes: ACZ81_RS13285 or ACZ81_RS14245

5. D-Phenylalanine:2-oxoglutarate aminotransferase (rxn01156_c0), EC 2.6.1.21
   2-Oxoglutarate + D-Phenylalanine <=> Phenylpyruvate + D-Glutamate  (cytosol_0)
   Genes: ACZ81_RS11185

6. Phenylpyruvate:oxygen oxidoreductase (hydroxylating,decarboxylating) (rxn00999_c0), EC 1.13.11.27
   O2 + Phenylpyruvate => CO2 + 2-Hydroxyphenylacetate  (cytosol_0)
   Genes: ACZ81_RS07490

7. L-Phenylalanine:2-oxoglutarate aminotransferase (rxn00493_c0), EC 2.6.1.1, 2.6.1.5, 2.6.1.57
   2-Oxoglutarate + L-Phenylalanine <=> L-Glutamate + Phenylpyruvate  (cytosol_0)
   Genes: ACZ81_RS16165 or ACZ81_RS11420 or ACZ81_RS11065 or ACZ81_RS12715

8. Phenylethylalcohol:NAD+ oxidoreductase (rxn01902_c0), EC 1.1.1.1, 1.1.1.90
   NAD + 2-phenylethanol <=> NADH + H+ + alpha-Tolualdehyde  (cytosol_0)
   Genes: ACZ81_RS15785 or ACZ81_RS02770 or ACZ81_RS11285

9. Phenylacetaldehyde:NAD+ oxidoreductase (rxn01840_c0), EC 1.2.1.39, 1.2.1.5
   H2O + NAD + alpha-Tolualdehyde <=> NADH + H+ + PACT  (cytosol_0)
   Genes: ACZ81_RS09465

10. 2-phenylacetamide amidohydrolase (rxn01843_c0), EC 3.5.1.4
   H2O + H+ + 2-Phenylacetamide <=> NH3 + PACT  (cytosol_0)
   Genes: ACZ81_RS07900 or ACZ81_RS19175

11. L-Phenylalanine:oxygen 2-oxidoreductase (decarboxylating) (rxn00489_c0), EC 1.11.1.21, 1.11.1.7, 1.13.12.9
   O2 + L-Phenylalanine => H2O + CO2 + 2-Phenylacetamide  (cytosol_0)
   Genes: ACZ81_RS16130

12. S Adenosyl L methionine D cathine N methyltransferase (rxn12110_c0), EC 2.1.1.-
   S-Adenosyl-L-methionine + Cathine <=> S-Adenosyl-homocysteine + H+ + (+)-Pseudoephedrine  (cytosol_0)
   Genes: ACZ81_RS08365 or ACZ81_RS13490

13. S Adenosyl L methionine norephedrine N methyltransferase (rxn12112_c0), EC 2.1.1.-
   S-Adenosyl-L-methionine + Norephedrine <=> S-Adenosyl-homocysteine + H+ + Ephedrine  (cytosol_0)
   Genes: ACZ81_RS13490 or ACZ81_RS08365

14. L phenylalanine ammonia lyase trans cinnamate forming (rxn00495_c0), EC 4.3.1.24, 4.3.1.25, 4.3.1.5
   L-Phenylalanine <=> NH3 + (E)-Cinnamate  (cytosol_0)
   Genes: ACZ81_RS04175

15. Phenylpropanoate:NAD+ delta2-oxidoreductase (rxn01610_c0), EC 1.3.1.31
   NADH + H+ + (E)-Cinnamate <=> NAD + Phenylpropanoate  (cytosol_0)
   Genes: ACZ81_RS14965 or ACZ81_RS10730 or ACZ81_RS12485 or ACZ81_RS15435 or ACZ81_RS09075

16. 2-oxopent-4-enoate hydratase (rxn01893_c0), EC 4.2.1.80
   H2O + Oxopent-4-enoate => 4-Hydroxy-2-oxovalerate  (cytosol_0)
   Genes: ACZ81_RS16105

17. 3-oxo-5,6-dehydrosuberyl-CoA thiolase (rxn16680_c0), EC 2.3.1.16
   CoA + (5Z)-7-carboxy-3-oxohept-5-enoyl-CoA <=> Acetyl-CoA + 5-Carboxy-2-pentenoyl-CoA  (cytosol_0)
   Genes: ACZ81_RS08655 or ACZ81_RS06155 or ACZ81_RS08280 or ACZ81_RS02645

18. Succinyl-CoA:acetyl-CoA C-acyltransferase (rxn00598_c0), EC 2.3.1.-, 2.3.1.16, 2.3.1.174
   Acetyl-CoA + 5 H+ + Succinyl-CoA => CoA + 3-Oxoadipyl-CoA  (cytosol_0)
   Genes: ACZ81_RS08655 or ACZ81_RS06155 or ACZ81_RS05380 or ACZ81_RS13790 or ACZ81_RS13925 or ACZ81_RS02645 or ACZ81_RS10455 or ACZ81_RS08280 or ACZ81_RS05590 or ACZ81_RS04785

19. (S)-3-hydroxyacyl-CoA:NAD+ oxidoreductase (rxn04750_c0), EC 1.1.1.157, 1.1.1.35
   NAD + 4 H+ + (3S)-3-Hydroxyadipyl-CoA <=> NADH + 3-Oxoadipyl-CoA  (cytosol_0)
   Genes: ACZ81_RS06160 or ACZ81_RS09365 or ACZ81_RS08650 or ACZ81_RS02650

20. (3S)-3-hydroxyacyl-CoA hydro-lyase (rxn04751_c0), EC 4.2.1.17
   H2O + 5-Carboxy-2-pentenoyl-CoA <=> H+ + (3S)-3-Hydroxyadipyl-CoA  (cytosol_0)
   Genes: ACZ81_RS12490 or ACZ81_RS14040 or ACZ81_RS06160 or ACZ81_RS02650 or ACZ81_RS08710

21. phenylacetyl CoA oxygen oxidoreductase 1 2 epoxidizing (rxn16679_c0), EC 1.14.13.149
   NADPH + O2 + H+ + Phenylacetyl-CoA => H2O + NADP + 2-(1,2-Epoxy-1,2-dihydrophenyl)acetyl-CoA  (cytosol_0)
   Genes: ACZ81_RS20510

Genes: ACZ81_RS13285, ACZ81_RS14245, ACZ81_RS07900, ACZ81_RS19175, ACZ81_RS07490, ACZ81_RS05480, ACZ81_RS08725, ACZ81_RS14965, ACZ81_RS10730, ACZ81_RS12485, ACZ81_RS15435, ACZ81_RS09075, ACZ81_RS16725, ACZ81_RS06160, ACZ81_RS09365, ACZ81_RS08650, ACZ81_RS02650, ACZ81_RS11185, ACZ81_RS15785, ACZ81_RS02770, ACZ81_RS11285, ACZ81_RS09465, ACZ81_RS16130, ACZ81_RS08365, ACZ81_RS13490, ACZ81_RS04175, ACZ81_RS16105, ACZ81_RS08655, ACZ81_RS06155, ACZ81_RS05380, ACZ81_RS13790, ACZ81_RS13925, ACZ81_RS02645, ACZ81_RS10455, ACZ81_RS08280, ACZ81_RS05590, ACZ81_RS04785, ACZ81_RS12490, ACZ81_RS14040, ACZ81_RS08710, ACZ81_RS16165, ACZ81_RS11420, ACZ81_RS11065, ACZ81_RS12715, ACZ81_RS20510